Pathway: Carotenoid biosynthesis - Bacillus sp. LM 4-2
KEGG pathway balm00906
Organism: Bacillus sp. LM 4-2 (Prokaryotes > Bacteria > Bacilli > Bacillus)
Derived from the reference map by orthology, which does not show that the pathway is active here.
Class: Metabolism > Metabolism of terpenoids and polyketides

Reactions
  Geranylgeranyl diphosphate => Prephytoene diphosphate. 2 Geranylgeranyl diphosphate <=> Diphosphate + Prephytoene diphosphate (R02065, EC 2.5.1.32). Catalysed by 15-cis-phytoene synthase: BsLM_1125.
  Prephytoene diphosphate => 15-cis-Phytoene. Prephytoene diphosphate <=> Diphosphate + 15-cis-Phytoene (R04218, EC 2.5.1.32). Catalysed by 15-cis-phytoene synthase: BsLM_1125.
  Prephytoene diphosphate => 15-cis-Phytoene. Prephytoene diphosphate <=> all-trans-Phytoene + Diphosphate (R07270, EC 2.5.1.32). Catalysed by 15-cis-phytoene synthase: BsLM_1125.
